One subsystem of 1427374.3 (emmamglass/Bacterial_Pathogens_GENRE_Database), a genome-scale metabolic model of Streptococcus agalactiae CNCTC 10/84: 4 reactions and 7 genes.
The model file names no subsystems; reactions are grouped by the subsystem or pathway that their identifiers have in BiGG, VMH, KEGG or MetaCyc, so a group may be only a fragment of its pathway.
The model names genes by KEGG entries, such as san:gbs0126. These are probably homologs, not this organism's own genes.

- 2-Hydroxybutyrate + NAD <=> NADH + H+ + 2-Oxobutyrate in the cytosol. 2-Hydroxybutyrate:NAD+ oxidoreductase (EC 1.1.1.27), encoded by san:gbs0126 or sag:SAG0959.
- CoA + 2-Oxobutyrate <=> Formate + Propionyl-CoA in the cytosol. 2-Oxobutanoate formate lyase (EC 2.3.1.-, 2.3.1.54), encoded by sag:SAG0331 or san:gbs1772.
- Propionyl-CoA + Phosphate <=> Propionyl phosphate + CoA in the cytosol. PTAALT-RXN (EC 2.3.1.-, 2.3.1.222, 2.3.1.8), encoded by sagn:W903_1176.
- Propionate + ATP <=> ADP + Propionyl phosphate in the cytosol. ATP:propanoate phosphotransferase (EC 2.7.2.1, 2.7.2.15), encoded by sag:SAG0168 or achr:C2U31_11105.

Subsystem: Propanoate metabolism